glucosinolate biosynthesis from trihomomethionine in an organism or community that the file does not name
Subsystem of output (mishakula-group/BioEMMA_article), a genome-scale metabolic model of an organism or community that the file does not name. It holds 7 reactions and 2 genes.

1. L-Cysteine hydrogen-sulfide-lyase (deaminating; pyruvate-forming), EC 4.4.1.13, 4.4.1.6, 4.4.1.8
   H2O + L-Cysteine → H+ + Pyruvate + NH3 + H2S  (cytosol)
   Genes: GJPNBCKF_03240 or GJPNBCKF_03516
   KEGG R00782; MetaNetX MNXR96994

2. L-Cystine L-Cysteine-lyase (deaminating), EC 4.4.1.13, 4.4.1.6, 4.4.1.8
   H2O + L-Cystine ⇌ Pyruvate + NH3 + Thiocysteine  (cytosol)
   Genes: GJPNBCKF_03240 or GJPNBCKF_03516
   KEGG R02408; MetaNetX MNXR96943

3. Cystathionine L-homocysteine-lyase (deaminating), EC 4.4.1.13, 4.4.1.6, 4.4.1.8
   H2O + Cystathionine → Pyruvate + NH3 + Homocysteine  (cytosol)
   Genes: GJPNBCKF_03240 or GJPNBCKF_03516

4. Selenocystathionine L-homocysteine-lyase (deaminating), EC 4.4.1.13, 4.4.1.6, 4.4.1.8
   H2O + Selenocystathionine → Pyruvate + NH3 + Selenohomocysteine  (cytosol)
   Genes: GJPNBCKF_03240 or GJPNBCKF_03516
   KEGG R04941; MetaNetX MNXR104316

5. S-Alkyl-L-cysteine alkylthiol-lyase (deaminating), EC 4.4.1.13, 4.4.1.6, 4.4.1.8
   H2O + H+ + S-Alkyl-L-cysteine → Pyruvate + NH3 + Alkyl thiol  (cytosol)
   Genes: GJPNBCKF_03240 or GJPNBCKF_03516
   KEGG R02953; MetaNetX MNXR107849

6. RS-CH2-CH(NH3+)COO- thiol-lyase (deaminating), EC 4.4.1.13, 4.4.1.6, 4.4.1.8
   H2O + H+ + S-Aryl-L-cysteine → Pyruvate + NH3 + RSH  (cytosol)
   Genes: GJPNBCKF_03240 or GJPNBCKF_03516
   KEGG R03528; MetaNetX MNXR108231

7. L-cystathionine L-homocysteine-lyase (deaminating; pyruvate-forming), EC 4.4.1.13, 4.4.1.6, 4.4.1.8
   H2O + (2R)-2-azaniumyl-4-{[(2R)-2-azaniumyl-2-carboxylatoethyl]sulfanyl}butanoate → Pyruvate + NH3 + Homocysteine  (cytosol)
   Genes: GJPNBCKF_03240 or GJPNBCKF_03516